Cardiolipin Biosynthesis CL(i-12:0/18:2(9Z,11Z)/a-21:0/i-20:0) (SMP0049208, PW050116)

Organism: Homo sapiens
Category: Disease

Description:
Cardiolipin (CL) is an important component of the inner mitochondrial membrane where it constitutes about 20% of the total lipid composition. It is essential for the optimal function of numerous enzymes that are involved in mitochondrial energy metabolism. (Wikipedia) Cardiolipin biosynthesis occurs mainly in the mitochondria, but there also exists an alternative synthesis route for CDP-diacylglycerol that takes place in the endoplasmic reticulum. This second route may supplement this pathway. All membrane-localized enzymes are coloured dark green in the image. First, dihydroxyacetone phosphate (or glycerone phosphate) from glycolysis is used by the cytosolic enzyme glycerol-3-phosphate dehydrogenase [NAD(+)] to synthesize sn-glycerol 3-phosphate. Second, the mitochondrial outer membrane enzyme glycerol-3-phosphate acyltransferase esterifies an acyl-group to the sn-1 position of sn-glycerol 3-phosphate to form 1-acyl-sn-glycerol 3-phosphate (lysophosphatidic acid or LPA). Third, the enzyme 1-acyl-sn-glycerol-3-phosphate acyltransferase converts LPA into phosphatidic acid (PA or 1,2-diacyl-sn-glycerol 3-phosphate) by esterifying an acyl-group to the sn-2 position of the glycerol backbone. PA is then transferred to the inner mitochondrial membrane to continue cardiolipin synthesis. Fourth, magnesium-dependent phosphatidate cytidylyltransferase catalyzes the conversion of PA into CDP-diacylglycerol. Fifth, CDP-diacylglycerol--glycerol-3-phosphate 3-phosphatidyltransferase synthesizes phosphatidylglycerophosphate (PGP). Sixth, phosphatidylglycerophosphatase and protein-tyrosine phosphatase dephosphorylates PGP to form phosphatidylglycerol (PG). Last, cardiolipin synthase catalyzes the synthesis of cardiolipin by transferring a phosphatidyl group from a second CDP-diacylglycerol to PG. It requires a divalent metal cation cofactor. Newly synthesized cardiolipins undergo remodeling, a process carried out by the enzyme tafazzin. A mutated tafazzin gene disrupts this post-synthetic remodeling and causes Barth syndrome (BTHS), an X-linked human disease (PMID: 16973164). BTHS patients seem to lack acyl specificity and consequently, many potential cardiolipin species can exist (PMID: 16226238).

Proteins:
Phosphatidate cytidylyltransferase 2 (CDS2, O95674); Cardiolipin synthase (CRLS1, Q9UJA2); CDP-diacylglycerol--glycerol-3-phosphate 3-phosphatidyltransferase, mitochondrial (PGS1, Q32NB8); Glycerol-3-phosphate acyltransferase 1, mitochondrial (GPAM, Q9HCL2); Glycerol-3-phosphate dehydrogenase [NAD(+)], cytoplasmic (GPD1, P21695); Phosphatidylglycerophosphatase and protein-tyrosine phosphatase 1 (PTPMT1, Q8WUK0); 1-acyl-sn-glycerol-3-phosphate acyltransferase epsilon (AGPAT5, Q9NUQ2)

Metabolites:
(9Z,11Z)-Octadecadienoyl-CoA; CDP-DG(a-21:0/i-20:0); CDP-DG(i-12:0/18:2(9Z,11Z)); CL(i-12:0/18:2(9Z,11Z)/a-21:0/i-20:0); Coenzyme A; Cytidine monophosphate; Cytidine triphosphate; Dihydroxyacetone phosphate; Glycerol 3-phosphate; Hydrogen Ion; Isododecanoyl-CoA; LPA(i-12:0/0:0); NAD; NADH; PA(i-12:0/18:2(9Z,11Z)); PG(i-12:0/18:2(9Z,11Z)); PGP(i-12:0/18:2(9Z,11Z)); Phosphate; Pyrophosphate; Water

Reactions and transport:
1. NADH + Dihydroxyacetone phosphate + Hydrogen Ion => NAD + Glycerol 3-phosphate; catalysed by Glycerol-3-phosphate dehydrogenase [NAD(+)], cytoplasmic (GPD1)
2. Isododecanoyl-CoA + Glycerol 3-phosphate => Coenzyme A + LPA(i-12:0/0:0); catalysed by Glycerol-3-phosphate acyltransferase 1, mitochondrial (GPAM)
3. LPA(i-12:0/0:0) + (9Z,11Z)-Octadecadienoyl-CoA => Coenzyme A + PA(i-12:0/18:2(9Z,11Z)); catalysed by 1-acyl-sn-glycerol-3-phosphate acyltransferase epsilon (AGPAT5)
4. Cytidine triphosphate + PA(i-12:0/18:2(9Z,11Z)) => CDP-DG(i-12:0/18:2(9Z,11Z)) + Pyrophosphate; catalysed by Phosphatidate cytidylyltransferase 2 (CDS2); EC 2.7.7.41
5. CDP-DG(i-12:0/18:2(9Z,11Z)) + Glycerol 3-phosphate => Cytidine monophosphate + PGP(i-12:0/18:2(9Z,11Z)); catalysed by CDP-diacylglycerol--glycerol-3-phosphate 3-phosphatidyltransferase, mitochondrial (PGS1); EC 2.7.8.5
6. PGP(i-12:0/18:2(9Z,11Z)) + Water => PG(i-12:0/18:2(9Z,11Z)) + Phosphate; catalysed by Phosphatidylglycerophosphatase and protein-tyrosine phosphatase 1 (PTPMT1)
7. CDP-DG(a-21:0/i-20:0) + PG(i-12:0/18:2(9Z,11Z)) => Cytidine monophosphate + CL(i-12:0/18:2(9Z,11Z)/a-21:0/i-20:0); catalysed by Cardiolipin synthase (CRLS1)

Linked pathways:
Glycolysis via Dihydroxyacetone phosphate

References:
PMID 16678169, PMID 21173190, PMID 22409430, PMID 18238778, PMID 16460752, PMID 24549054, PMID 7772607, PMID 14702039, PMID 17974005